EMBL GEMs Beduini massiliensis GM1: Transport, extracellular
Organism: Beduini massiliensis GM1
28 reactions and 7 genes.
The model file names no subsystems; reactions are grouped by the subsystem or pathway that their identifiers have in BiGG, VMH, KEGG or MetaCyc, so a group may be only a fragment of its pathway.

1. Acetaldehyde reversible transport (ACALDt)
   Acetaldehyde [extracellular space] ⇌ Acetaldehyde [cytosol]
   Genes: none (spontaneous)

2. Alpha ketoglutaratemalate transporter (AKGMAL)
   2-Oxoglutarate [cytosol] + L-Malate [extracellular space] ⇌ L-Malate [cytosol] + 2-Oxoglutarate [extracellular space]

3. Benzoate transport (diffusion) (BZt)
   Benzoate [extracellular space] ⇌ Benzoate [cytosol]
   Genes: none (spontaneous)

4. Lysine/Cadaverine antiporter (CADVt)
   1,5-Diaminopentane [cytosol] + H+ [extracellular space] + L-Lysine [extracellular space] → H+ [cytosol] + L-Lysine [cytosol] + 1,5-Diaminopentane [extracellular space]

5. Choline transport via proton symport (CHLt2)
   Choline [extracellular space] + H+ [extracellular space] ⇌ Choline [cytosol] + H+ [cytosol]

6. CO2 transporter via diffusion (CO2t)
   CO2 [extracellular space] ⇌ CO2 [cytosol]
   Genes: none (spontaneous)

7. Deoxyadenosine transport in via proton symport (DADNt2)
   Deoxyadenosine [extracellular space] + H+ [extracellular space] → Deoxyadenosine [cytosol] + H+ [cytosol]

8. M-diaminopimelic acid ABC transport (DAPabc)
   ATP [cytosol] + H2O [cytosol] + Meso-2,6-Diaminoheptanedioate [extracellular space] → Meso-2,6-Diaminoheptanedioate [cytosol] + ADP [cytosol] + H+ [cytosol] + Phosphate [cytosol]

9. Deoxycytidine transport in via proton symport (DCYTt2)
   Deoxycytidine [extracellular space] + H+ [extracellular space] → Deoxycytidine [cytosol] + H+ [cytosol]

10. D lactate transport via proton symport (D_LACt2)
   H+ [extracellular space] + D-Lactate [extracellular space] ⇌ H+ [cytosol] + D-Lactate [cytosol]

11. Glutathione transport (GTHRDt2)
   Reduced glutathione [extracellular space] → Reduced glutathione [cytosol]

12. Guanine reversible transport via proton symport (GUAt2r)
   Guanine [extracellular space] + H+ [extracellular space] → Guanine [cytosol] + H+ [cytosol]
   Genes: WP_041139180.1

13. H2O transport via diffusion (H2Ot)
   H2O [extracellular space] ⇌ H2O [cytosol]
   Genes: none (spontaneous)

14. H2St
   Hydrogen sulfide [extracellular space] ⇌ Hydrogen sulfide [cytosol]
   Genes: none (spontaneous)

15. Hypoxanthine reversible transport via proton symport (HXANt2r)
   H+ [extracellular space] + Hypoxanthine [extracellular space] → H+ [cytosol] + Hypoxanthine [cytosol]
   Genes: WP_041139180.1

16. L-idonate transport via proton symport, reversible (IDONt2r), EC 3.6.3
   H+ [extracellular space] + L-Idonate [extracellular space] ⇌ H+ [cytosol] + L-Idonate [cytosol]

17. Potassium reversible transport  via proton symport (Kt2r)
   H+ [extracellular space] + Potassium [extracellular space] → H+ [cytosol] + Potassium [cytosol]
   Genes: WP_041139125.1 or (WP_041139124.1 and WP_041139125.1) or (WP_041139125.1 and WP_041139946.1)

18. Maltopentaose transport via ABC system (MALTPTabc)
   ATP [cytosol] + H2O [cytosol] + Maltopentaose [extracellular space] → ADP [cytosol] + H+ [cytosol] + Maltopentaose [cytosol] + Phosphate [cytosol]

19. Sodium proton antiporter  HNA is 11 (NAt3_1)
   Sodium [cytosol] + H+ [extracellular space] → H+ [cytosol] + Sodium [extracellular space]
   Genes: WP_041138141.1

20. Nicotinamide acid uptake (NCAMUP)
   Nicotinamide [extracellular space] → Nicotinamide [cytosol]

21. Ammonia reversible transport (NH4t)
   Ammonium [extracellular space] ⇌ Ammonium [cytosol]
   Genes: none (spontaneous)

22. NMN permease (NMNP)
   NMN [extracellular space] → NMN [cytosol]

23. O2 transport  diffusion (O2t)
   O2 [extracellular space] ⇌ O2 [cytosol]
   Genes: none (spontaneous)

24. Putrescine/ornithine antiporter (PTRCORNt7)
   Ornithine [cytosol] + Putrescine [extracellular space] ⇌ Putrescine [cytosol] + Ornithine [extracellular space]
   Genes: WP_041140085.1

25. Spermidine transport out via proton antiport (SPMDt3)
   Spermidine [cytosol] + H+ [extracellular space] → H+ [cytosol] + Spermidine [extracellular space]
   Genes: WP_041137937.1

26. Uracil transport via facilated diffusion (URAt)
   Uracil [extracellular space] ⇌ Uracil [cytosol]

27. Urea transport via facilitate diffusion (UREAt)
   Urea [extracellular space] ⇌ Urea [cytosol]

28. Xanthine reversible transport (XANt)
   Xanthine [extracellular space] ⇌ Xanthine [cytosol]

Genes: WP_041139180.1, WP_041139125.1, WP_041139124.1, WP_041139946.1, WP_041138141.1, WP_041140085.1, WP_041137937.1